Common Pathway For Synthesis of Aromatic Compounds (DAHP synthase to chorismate) in Corynebacterium glutamicum ATCC 13032
Subsystem of Corynebacterium glutamicum ATCC 13032 SEED model (ModelSEED/ProjectNotebooks), a genome-scale metabolic model of Corynebacterium glutamicum ATCC 13032. It holds 7 reactions and 11 genes.

1. Shikimate:NADP+ 5-oxidoreductase (rxn01740), EC 1.1.1.25
   NADP + Shikimate <-> NADPH + H+ + 3-Dehydroshikimate  (cytosol)
   Genes: (peg.1088) or (peg.2111) or (peg.457)

2. Phosphoenolpyruvate:D-erythrose-4-phosphate (rxn01332), EC 2.5.1.54
   H2O + Phosphoenolpyruvate + D-Erythrose4-phosphate -> Phosphate + H+ + DAHP  (cytosol)
   Genes: (peg.1986) or (peg.874) or (peg.903)

3. 2-Dehydro-3-deoxy-D-arabino-heptonate 7-phosphate phosphate-lyase (rxn02212), EC 4.2.3.4
   DAHP -> Phosphate + H+ + 5-Dehydroquinate  (cytosol)
   Genes: peg.2103

4. 3-Dehydroquinate hydro-lyase (rxn02213), EC 4.2.1.10
   5-Dehydroquinate -> H2O + 3-Dehydroshikimate  (cytosol)
   Genes: peg.456

5. ATP:shikimate 3-phosphotransferase (rxn01739), EC 2.7.1.71
   ATP + Shikimate <-> ADP + 3-phosphoshikimate  (cytosol)
   Genes: peg.2104

6. Phosphoenolpyruvate:3-phosphoshikimate (rxn02476), EC 2.5.1.19
   Phosphoenolpyruvate + 3-phosphoshikimate <-> Phosphate + H+ + 5-O--1-Carboxyvinyl-3-phosphoshikimate  (cytosol)
   Genes: peg.638

7. 5-O-(1-Carboxyvinyl)-3-phosphoshikimate phosphate-lyase (rxn01255), EC 4.2.3.5
   5-O--1-Carboxyvinyl-3-phosphoshikimate -> Phosphate + H+ + Chorismate  (cytosol)
   Genes: peg.2105